Citric Acid Cycle in an organism or community that the file does not name
Subsystem of target_model_Cluster03_t1pks_t3pks_nrps (kaist-sbml/gem), a genome-scale metabolic model of an organism or community that the file does not name. It holds 10 reactions and 25 genes.

1. fumarase, EC 4.2.1.2
   H2O + Fumarate ⇌ L-Malate  (cytoplasm)
   Genes: SVEN_RS23375 or SVEN_RS01055

2. malate dehydrogenase, EC 1.1.1.299, 1.1.1.37
   L-Malate + NAD+ ⇌ NADH + Oxaloacetate + H+  (cytoplasm)
   Genes: SVEN_RS22335

3. citrate synthase, EC 2.3.3.1, 2.3.3.16, 2.3.3.3
   Acetyl-CoA + Oxaloacetate + H2O → CoA + H+ + Citrate  (cytoplasm)
   Genes: SVEN_RS27710 or SVEN_RS12475 or SVEN_RS20850 or SVEN_RS27710 or SVEN_RS12475

4. aconitase (half-reaction A, Citrate hydro-lyase), EC 4.2.1.3
   Citrate ⇌ H2O + cis-Aconitate  (cytoplasm)
   Genes: SVEN_RS28845

5. aconitase (half-reaction B, Isocitrate hydro-lyase), EC 4.2.1.3
   H2O + cis-Aconitate ⇌ Isocitrate  (cytoplasm)
   Genes: SVEN_RS28845

6. isocitrate dehydrogenase (NADP), EC 1.1.1.42
   Isocitrate + NADP+ ⇌ CO2 + 2-Oxoglutarate + NADPH  (cytoplasm)
   Genes: SVEN_RS02080

7. 2-Oxogluterate dehydrogenase, EC 1.2.1.52, 1.2.4.2, 1.8.1.4
   NAD+ + CoA + 2-Oxoglutarate → NADH + CO2 + Succinyl-CoA  (cytoplasm)
   Genes: (SVEN_RS17720 and SVEN_RS09060 and SVEN_RS24635) or (SVEN_RS34225 and SVEN_RS34090 and SVEN_RS18435 and SVEN_RS09060) or SVEN_RS22785 or SVEN_RS00720 or SVEN_RS09055 or SVEN_RS18435

8. succinyl-CoA synthetase (ADP-forming), EC 6.2.1.5
   ATP + CoA + Succinate ⇌ ADP + Phosphate + Succinyl-CoA  (cytoplasm)
   Genes: (SVEN_RS22265 and SVEN_RS22270) or (SVEN_RS22265 and SVEN_RS22270)

9. 2-Oxogluterate dehydrogenase (NADP via ferredoxin)
   2-Oxoglutarate + CoA + NADP+ → NADPH + CO2 + Succinyl-CoA  (cytoplasm)
   Genes: (SVEN_RS21340 and SVEN_RS21345) or (SVEN_RS11335 and SVEN_RS34630 and SVEN_RS21340 and SVEN_RS21345)

10. Citrate lyase, EC 4.1.3.6
   Citrate → Oxaloacetate + Acetate  (cytoplasm)
   Genes: SCO2033 or SVEN_RS31250